Path2Models BMID000000140737: Valine, leucine and isoleucine degradation
Organism: Prosthecochloris vibrioformis (strain DSM 265)
12 reactions and 8 genes.
The model assigns no subsystems; reactions are grouped by the KEGG pathway of their KEGG reaction, so a group may be only a fragment of its pathway. Arrows are two-way because the pipeline did not curate directions.

reaction | equation | compartment | EC | gene rule | PMID
MNXR3604_i: (R)-Methylmalonyl-CoA CoA-carbonylmutase | succinyl-CoA(5-) ⇌ (R)-methylmalonyl-CoA(5-) | intracellular | 5.4.99.2 | Cvib_1038 or Cvib_1039 | -
MNXR3601_i: Methylmalonyl-CoA epimerase | (R)-methylmalonyl-CoA(5-) ⇌ (S)-methylmalonyl-CoA(5-) | intracellular | 5.1.99.1 | Cvib_1037 | -
MNXR5949_i: L-Isoleucine:oxygen oxidoreductase (deaminating) | H2O + L-isoleucine zwitterion + dioxygen ⇌ NH4(+) + hydrogen peroxide + (S)-3-methyl-2-oxovalerate | intracellular | 1.4.3.2 | Cvib_1391 | -
MNXR31743_i: L-Isoleucine:2-oxoglutarate aminotransferase | 2-oxoglutarate + L-isoleucine zwitterion ⇌ (S)-3-methyl-2-oxovalerate + L-glutamate | intracellular | 2.6.1.42, 2.6.1.67 | Cvib_1391 or MetaCyc_GHNQ_1429_MONOMER | -
MNXR60447_i: R07603 | 2 H(+) + (S)-3-methyl-2-oxovalerate + Thiamine diphosphate ⇌ CO(2) + 2-Methyl-1-hydroxybutyl-TPP | intracellular | 1.2.4.4 | Cvib_1060 | -
MNXR60448_i: R07604 | H(+) + [Dihydrolipoyllysine-residue (2-methylpropanoyl)transferase] S-(2-methylbutanoyl)dihydrolipoyllysine + Thiamine diphosphate ⇌ 2-Methyl-1-hydroxybutyl-TPP + Enzyme N6-(lipoyl)lysine | intracellular | 1.2.4.4 | Cvib_1060 | -
MNXR60456_i: enzyme N6-(dihydrolipoyl)lysine:NAD+ oxidoreductase | H(+) + NADH(2-) + Enzyme N6-(lipoyl)lysine ⇌ dihydrolipoylprotein + NAD(+) | intracellular | 1.8.1.4 | Cvib_1060 or Cvib_1597 or Cvib_1598 | -
MNXR59455_i: (S)-2-methylbutanoyl-CoA:enzyme N6-(dihydrolipoyl)lysine S-(2-methylbutanoyl)transferase | dihydrolipoylprotein + 2-methylbutanoyl-CoA ⇌ CoA + [Dihydrolipoyllysine-residue (2-methylpropanoyl)transferase] S-(2-methylbutanoyl)dihydrolipoyllysine | intracellular | 2.3.1.168 | Cvib_1060 | -
MNXR5732_i: L-leucine:NAD+ oxidoreductase (deaminating) | H(+) + NADH(2-) + NH4(+) + 4-methyl-2-oxopentanoate ⇌ L-leucine zwitterion + H2O + NAD(+) | intracellular | 1.4.1.9 | Cvib_1391 | -
MNXR31792_i: L-Leucine:2-oxoglutarate aminotransferase | 4-methyl-2-oxopentanoate + L-glutamate ⇌ L-leucine zwitterion + 2-oxoglutarate | intracellular | 2.6.1.42, 2.6.1.6, 2.6.1.67 | Cvib_1391 or MetaCyc_GHNQ_1429_MONOMER | -
MNXR32586_i: L-Valine:2-oxoglutarate aminotransferase | 3-methyl-2-oxobutanoate + L-glutamate ⇌ L-valine zwitterion + 2-oxoglutarate | intracellular | 2.6.1.42, 2.6.1.6 | Cvib_1391 or MetaCyc_GHNQ_1429_MONOMER | -
MNXR14818_i: L-Valine:NAD+ oxidoreductase(deaminating) | H(+) + NADH(2-) + NH4(+) + 3-methyl-2-oxobutanoate ⇌ L-valine zwitterion + H2O + NAD(+) | intracellular | 1.4.1.23, 1.4.1.9 | Cvib_1391 | -

Genes: Cvib_1060, Cvib_1597, Cvib_1598, Cvib_1391, MetaCyc_GHNQ_1429_MONOMER, Cvib_1038, Cvib_1039, Cvib_1037